Acinetobacter_sp._ADP1_SEED_model (yw595/SEED): dTDP-rhamnose synthesis
Organism: Acinetobacter baylyi ADP1
4 reactions and 4 genes.

reaction | equation | compartment | EC | gene rule | PMID
dTTP:alpha-D-glucose-1-phosphate thymidylyltransferase | Glucose-1-phosphate + TTP <-> PPi + dTDPglucose | cytosol | 2.7.7.33 | peg.1263 | -
dTDPglucose 4,6-hydro-lyase | dTDPglucose -> H2O + dTDP-4-oxo-6-deoxy-D-glucose | cytosol | 4.2.1.46 | peg.1261 | -
dTDP-4-dehydro-6-deoxy-D-glucose 3,5-epimerase | dTDP-4-oxo-6-deoxy-D-glucose <-> dTDP-4-oxo-L-rhamnose | cytosol | 5.1.3.13 | peg.1264 | -
dTDP-6-deoxy-L-mannose:NADP+ 4-oxidoreductase | NADP + dTDP-rhamnose <-> NADPH + H+ + dTDP-4-oxo-L-rhamnose | cytosol | 1.1.1.133 | peg.1262 | -

Genes: peg.1263, peg.1261, peg.1264, peg.1262